One subsystem of AGORA2 Acinetobacter baumannii NIPH 2061, a genome-scale metabolic model of Acinetobacter baumannii NIPH 2061, version 2.01: 19 reactions and 19 genes.

1. L-aspartate oxidase, EC 1.4.3.16
   L-aspartate + H2O + O2 -> Hydrogen peroxide + Ammonium + Oxaloacetate  (cytosol)
   Genes: F977_RS18570

2. L-aspartate oxidase, EC 1.4.3.16
   L-aspartate + Fumarate -> H+ + Iminoaspartate + Succinate  (cytosol)

3. quinolinate synthase, EC 4.1.99.-
   Dihydroxyacetone phosphate + Iminoaspartate -> 2 H2O + phosphate + quinolinate(2-)  (cytosol)
   Genes: 1217645.3.668.peg

4. Nicotinate-Nucleotide Diphosphorylase (Carboxylating), EC 2.4.2.19
   2 H+ + 5-Phospho-alpha-D-ribose 1-diphosphate + quinolinate(2-) -> CO2 + Nicotinate D-ribonucleotide + Diphosphate  (cytosol)
   Genes: 1217645.3.72.peg

5. Nicotinate-Nucleotide Adenylyltransferase, EC 2.7.7.1, 2.7.7.18
   ATP + H+ + Nicotinate D-ribonucleotide -> Deamino-NAD+ + Diphosphate  (cytosol)
   Genes: 1217645.3.2826_6.peg

6. NAD synthase (nh3), EC 6.3.1.5, 6.3.5.1
   ATP + Deamino-NAD+ + Ammonium -> AMP + H+ + NAD+ + Diphosphate  (cytosol)
   Genes: 1217645.3.818.peg

7. NAD Synthase (Glutamine-Hydrolysing), EC 6.3.5.1
   ATP + Deamino-NAD+ + L-glutamine + H2O -> AMP + L-glutamate + H+ + NAD+ + Diphosphate  (cytosol)
   Genes: F977_RS08895

8. Nicotinate-nucleotide dimethylbenzimidazole phosphoribosyltransferase, EC 2.4.2.21
   5,6-Dimethylbenzimidazole + Nicotinate D-ribonucleotide -> N1-(5-Phospho-alpha-D-ribosyl)-5,6-dimethylbenzimidazole + H+ + Nicotinate  (cytosol)
   Genes: F977_RS13605

9. NAPRTase, EC 2.4.2.11
   H+ + Nicotinate + 5-Phospho-alpha-D-ribose 1-diphosphate -> Nicotinate D-ribonucleotide + Diphosphate  (cytosol)
   Genes: F977_RS22460

10. Nicotinate D-Ribonucleotide Phosphohydrolase, EC 3.1.3.-, 3.1.3.5
   H2O + Nicotinate D-ribonucleotide -> Nicotinate D-ribonucleoside + phosphate  (cytosol)
   Genes: F977_RS14135

11. nucleotide phosphatase, EC 2.4.2.1
   H+ + Nicotinate + alpha-D-Ribose 1-phosphate <-> Nicotinate D-ribonucleoside + phosphate  (cytosol)
   Genes: F977_RS22620

12. L-aspartate oxidase, EC 1.4.3.16
   L-aspartate + O2 -> Hydrogen peroxide + H+ + Iminoaspartate  (cytosol)
   Genes: 1217645.3.2806.peg

13. NAD Kinase, EC 2.7.1.23
   ATP + NAD+ -> ADP + H+ + NADP+  (cytosol)
   Genes: F977_RS17320

14. NAD kinase (dTTP), EC 2.7.1.23
   dTTP + NAD+ -> dTDP + H+ + NADP+  (cytosol)
   Genes: F977_RS17320

15. Purine-Nucleoside Phosphorylase, EC 2.4.2.-, 2.4.2.1
   phosphate + N-Ribosylnicotinamide <-> H+ + Nicotinamide + alpha-D-Ribose 1-phosphate  (cytosol)
   Genes: F977_RS22620

16. Nicotinamide Ribotide (NMN) Synthetase, EC 2.4.2.12
   H+ + Nicotinamide + 5-Phospho-alpha-D-ribose 1-diphosphate -> NMN + Diphosphate  (cytosol)
   Genes: F977_RS14495

17. nicotinamide-nucleotide adenylyltransferase, EC 2.7.7.1, 2.7.7.18
   ATP + H+ + NMN -> NAD+ + Diphosphate  (cytosol)
   Genes: F977_RS18665

18. nicotinamidase, EC 3.5.1.19
   H2O + Nicotinamide -> Nicotinate + Ammonium  (cytosol)
   Genes: F977_RS22635

19. NAD(P) transhydrogenase (B-specific), EC 1.6.1.1
   NAD+ + NADPH <-> NADH + NADP+  (cytosol)
   Genes: F977_RS17570 or (F977_RS07620 or F977_RS07615) or F977_RS07625

Subsystem: NAD metabolism